Methionine Metabolism in an organism or community that the file does not name
Subsystem of SRR9220675.asm1 (Gibbons-Lab/2021_microbiome_course_data), a genome-scale metabolic model of an organism or community that the file does not name. It holds 24 reactions and 15 genes.
The model file names no subsystems; reactions are grouped by the subsystem or pathway that their identifiers have in BiGG, VMH, KEGG or MetaCyc, so a group may be only a fragment of its pathway.

- Acetyl-CoA + L-Homoserine => O Acetyl L homoserine + CoA in the cytosol. Homoserine O trans acetylase (EC 2.3.1.31), encoded by k141_49_52 or k141_73_21. Rhea 13701, 13702; KEGG R01776; MetaNetX MNXR100736.
- O Acetyl L homoserine + Methanethiol => Acetate + H+ + L-Methionine in the cytosol. O acetylhomoserine  thiol  lyase (EC 2.5.1.49), encoded by k141_49_52 or (k141_2_32 and k141_6_7). Rhea 10048, 10049; KEGG R00651; MetaNetX MNXR95634.
- Acetate + H+ + L-Homocysteine + Sulfite + Oxidized thioredoxin => O Acetyl L homoserine + Reduced thioredoxin + Thiosulfate in the cytosol. HCYSS2, encoded by k141_49_52.
- O Acetyl L homoserine + Hydrogen sulfide => Acetate + H+ + L-Homocysteine in the cytosol. O acetylhomoserine  thiol  lyase (EC 2.5.1.49), encoded by k141_49_52 or k141_6_7. Rhea 27822, 27823; KEGG R01287; MetaNetX MNXR95631.
- O Acetyl L homoserine + L-Cysteine <=> Acetate + L-Cystathionine + H+ in the cytosol. Metb1 (rev) (EC 2.5.1.48), encoded by k141_6_7. Rhea 30931, 30932; KEGG R03217; MetaNetX MNXR95637.
- L-Cystathionine + H2O => 2-Oxobutanoate + L-Cysteine + Ammonium in the cytosol. Cystathionine g lyase (EC 4.4.1.1), encoded by k141_49_52 or k141_6_7. Rhea 14005, 14006; KEGG R01001; MetaNetX MNXR97012.
- L-Cysteine + O-Succinyl-L-homoserine => L-Cystathionine + H+ + Succinate in the cytosol. O-succinylhomoserine lyase (L-cysteine) (EC 2.5.1.48), encoded by k141_49_52 or k141_6_7. Rhea 20397, 20398; KEGG R03260; MetaNetX MNXR104380.
- L-Cystathionine + H2O => L-Homocysteine + Ammonium + Pyruvate in the cytosol. Cystathionine b-lyase (EC 4.4.1.8), encoded by k141_29_9 or k141_49_52 or k141_58_5. Rhea 13965, 13966; KEGG R01286; MetaNetX MNXR96469.
- S-Adenosyl-L-homocysteine + H2O <=> Adenosine + L-Homocysteine in the cytosol. Adenosylhomocysteinase (EC 3.3.1.1), encoded by k141_43_48. Rhea 21708, 21709; KEGG R00192; MetaNetX MNXR95492.
- L-Homocysteine + L-Serine => L-Cystathionine + H2O in the cytosol. Cystathionine beta synthase (EC 4.2.1.22), encoded by k141_15_15 or k141_2_32. Rhea 10112, 10113; KEGG R01290; MetaNetX MNXR97019.
- S-Adenosyl-L-methionine + L-Homocysteine => S-Adenosyl-L-homocysteine + H+ + L-Methionine in the cytosol. Homocysteine S-methyltransferase (EC 2.1.1.10), encoded by k141_15_15 or k141_22_9 or k141_57_2. Rhea 21820, 21821; KEGG R00650; MetaNetX MNXR100577.
- S-Adenosyl-L-homocysteine + H2O => Adenine + S-Ribosyl-L-homocysteine in the cytosol. S-adenosylhomocysteine nucleosidase (EC 3.2.2.9), encoded by k141_43_48 or k141_82_13. Rhea 17805, 17806; KEGG R00194; MetaNetX MNXR95625.
- S-Ribosyl-L-homocysteine => 4,5-dihydroxy-2,3-pentanedione + L-Homocysteine in the cytosol. S-ribosylhomocysteine cleavage enzyme (EC 4.4.1.21), encoded by k141_9_3. Rhea 17753, 17754; KEGG R01291; MetaNetX MNXR104026.
- 5-Methyltetrahydrofolate + L-Homocysteine => H+ + L-Methionine + 5,6,7,8-Tetrahydrofolate in the cytosol. Methionine synthase (EC 2.1.1.13), encoded by k141_15_15. Rhea 11172, 11173; KEGG R00946; MetaNetX MNXR101481.
- ATP + H2O + L-Methionine => S-Adenosyl-L-methionine + Phosphate + Diphosphate in the cytosol. Methionine adenosyltransferase (EC 2.5.1.6), encoded by k141_17_7. Rhea 21080, 21081; KEGG R00177; MetaNetX MNXR101407.
- S-Adenosyl-L-methionine + Cytosine <=> 5-Methylcytosine + S-Adenosyl-L-homocysteine + H+ in the cytosol. Cytosine 5 methyltransferase (EC 2.1.1.37), encoded by k141_66_90. MetaNetX MNXR97062.
- H2O + L-Methionine => 2-Oxobutanoate + Methanethiol + Ammonium in the cytosol. Methionine g lyase (EC 4.4.1.11), encoded by k141_49_52. Rhea 23800, 23801; KEGG R00654; MetaNetX MNXR101474.
- Hydrogen peroxide + L-Methionine => H2O + L-methionine-R-sulfoxide in the cytosol. Methionine oxidation 2 (spontaneous), spontaneous (no gene). MetaNetX MNXR138590.
- L-methionine-R-sulfoxide + Reduced thioredoxin => H2O + L-Methionine + Oxidized thioredoxin in the cytosol. L-methionine-R-sulfoxide reductase (EC 1.8.4.14), encoded by k141_55_19. KEGG R07608; MetaNetX MNXR138594.
- Hydrogen sulfide + O-Succinyl-L-homoserine <=> L-Homocysteine + Succinate + H+ in the cytosol. O succinylhomoserine lyase  H2S (EC 2.5.1.-, 2.5.1.48), encoded by k141_6_7. Rhea 27826, 27827; KEGG R01288; MetaNetX MNXR104382.
- Hydrogen sulfide + O-Succinyl-L-homoserine <=> H+ + L-Homocysteine + Succinate in the cytosol. O-succinylhomoserine lyase (H2S) (EC 2.5.1.-, 2.5.1.48), encoded by k141_49_52 or k141_6_7. Rhea 27826, 27827; KEGG R01288; MetaNetX MNXR104382.
- L-Methionine Sulfoxide + Reduced thioredoxin => H2O + L-Methionine + Oxidized thioredoxin in the cytosol. L-methionine-S-oxide reductase (EC 1.8.4.13, 1.8.4.14), encoded by k141_55_19. KEGG R02025; MetaNetX MNXR101484.
- L-Homoserine + Succinyl-CoA => CoA + O-Succinyl-L-homoserine in the cytosol. Homoserine O-succinyltransferase (EC 2.3.1.46), encoded by k141_73_21. Rhea 22008, 22009; KEGG R01777; MetaNetX MNXR100741.
- H2O + O-Succinyl-L-homoserine => 2-Oxobutanoate + H+ + Ammonium + Succinate in the cytosol. O succinylhomoserine lyase  elimination   reversible (EC 2.5.1.48, 4.2.99.9), encoded by k141_49_52 or k141_6_7. KEGG R00999; MetaNetX MNXR104384.

Genes: k141_43_48, k141_82_13, k141_49_52, k141_2_32, k141_6_7, k141_29_9, k141_58_5, k141_15_15, k141_66_90, k141_22_9, k141_57_2, k141_73_21, k141_17_7, k141_55_19, k141_9_3